Lactobacillus crispatus strain 240_LCRI (Tjmoutinho/Lactobacillus): genome-scale metabolic model of Lactobacillus crispatus
File 47770.25.xml in the GitHub repository Tjmoutinho/Lactobacillus.

The model has 883 reactions, 957 metabolites and 406 genes. Metabolites by compartment: cytosol 865, extracellular 92.
The model file names no subsystems; reactions are grouped by the subsystem or pathway that their identifiers have in BiGG, VMH, KEGG or MetaCyc, so a group may be only a fragment of its pathway.

Subsystems (reactions, genes):
- Reactions with no subsystem: 246, 178
- Transport: 95, 63
- Exchange and demand reactions: 93, 0
- Purine metabolism: 42, 29
- Pyrimidine metabolism: 41, 35
- Glycolysis / Gluconeogenesis: 17, 26
- Galactose metabolism: 17, 20
- Porphyrin and chlorophyll metabolism: 15, 1
- Amino sugar and nucleotide sugar metabolism: 14, 14
- Pentose phosphate pathway: 12, 13
- Glycine, serine and threonine metabolism: 11, 9
- Starch and sucrose metabolism: 10, 9
- Nicotinate and nicotinamide metabolism: 10, 10
- Pantothenate and CoA biosynthesis: 9, 4
- Alanine, aspartate and glutamate metabolism: 9, 9
- Terpenoid backbone biosynthesis: 9, 8
- Glycerophospholipid metabolism: 8, 7
- One carbon pool by folate: 8, 5
- Peptidoglycan biosynthesis: 7, 4
- Pentose and glucuronate interconversions: 7, 7
- Naphthalene degradation: 7, 2
- Ubiquinone and other terpenoid-quinone biosynthesis: 7, 1
- Propanoate metabolism: 6, 9
- Primary bile acid biosynthesis: 6, 2
- Vitamin B6 metabolism: 6, 4
- Arginine and proline metabolism: 6, 3
- Pyruvate metabolism: 6, 8
- Fatty acid elongation: 6, 1
- Fructose and mannose metabolism: 6, 7
- Anthocyanin biosynthesis: 6, 1
- Thiamine metabolism: 6, 5
- Streptomycin biosynthesis: 5, 6
- Tryptophan metabolism: 5, 2
- Cysteine and methionine metabolism: 4, 6
- Atrazine degradation: 4, 3
- Retinol metabolism: 4, 2
- Histidine metabolism: 4, 5
- Tyrosine metabolism: 4, 3
- Geraniol degradation: 3, 1
- Glyoxylate and dicarboxylate metabolism: 3, 3
- Riboflavin metabolism: 3, 2
- Lysine biosynthesis: 3, 0
- Drug metabolism - cytochrome P450: 3, 1
- Glutathione metabolism: 3, 3
- Valine, leucine and isoleucine degradation: 3, 1
- D-Glutamine and D-glutamate metabolism: 3, 2
- Limonene and pinene degradation: 2, 1
- Methane metabolism: 2, 4
- Citrate cycle (TCA cycle): 2, 2
- Ascorbate and aldarate metabolism: 2, 2
- Taurine and hypotaurine metabolism: 2, 3
- Phenylalanine metabolism: 2, 2
- Fatty Acid Degradation: 2, 2
- Steroid biosynthesis: 2, 1
- Sphingolipid metabolism: 2, 2
- Carbon fixation in photosynthetic organisms: 2, 2
- Ether lipid metabolism: 2, 1
- Polycyclic aromatic hydrocarbon degradation: 2, 1
- Chloroalkane and chloroalkene degradation: 2, 1
- D-Alanine metabolism: 2, 2
- Carotenoid biosynthesis: 2, 2
- Benzoate degradation: 2, 1
- C5-Branched dibasic acid metabolism: 2, 2
- Folate biosynthesis: 2, 1
- superpathway of chorismate metabolism: 2, 0
- glycine betaine biosynthesis IV (from glycine): 2, 0
- Fatty acid biosynthesis: 2, 0
- S-adenosyl-L-methionine cycle I: 1, 1
- (aminomethyl)phosphonate degradation: 1, 1
- beta-Alanine metabolism: 1, 1
- Phosphonate and phosphinate metabolism: 1, 1
- pyruvate fermentation to opines: 1, 1
- L-proline biosynthesis II (from arginine): 1, 2
- poly(ribitol phosphate) wall teichoic acid biosynthesis I (B. subtilis): 1, 1
- fructan biosynthesis: 1, 2
- glycerol degradation I: 1, 1
- citrate lyase activation: 1, 1
- Inositol phosphate metabolism: 1, 1
- Clavulanic acid biosynthesis: 1, 1
- Synthesis and degradation of ketone bodies: 1, 1
- succinoglycan biosynthesis: 1, 1
- Lysine degradation: 1, 0
- Flavone and flavonol biosynthesis: 1, 1
- Butanoate metabolism: 1, 1
- rubber biosynthesis: 1, 1
- Nitrogen metabolism: 1, 1
- sophoraflavanone G biosynthesis: 1, 1
- heterolactic fermentation: 1, 1
- ATP biosynthesis: 1, 4
- Lipopolysaccharide biosynthesis: 1, 1
- superpathway of methylglyoxal degradation: 1, 1
- aerobic respiration I (cytochrome c): 1, 1
- dibenzothiophene desulfurization: 1, 1
- Cyanoamino acid metabolism: 1, 1
- Metabolism of xenobiotics by cytochrome P450: 1, 1
- Glycosphingolipid biosynthesis - ganglio series: 1, 1
- L-lysine biosynthesis V: 1, 1
- Glycerolipid metabolism: 1, 1
- Drug metabolism - other enzymes: 1, 1
- sedoheptulose bisphosphate bypass: 1, 3
- pentose phosphate pathway (oxidative branch) I: 1, 1
- superpathway of pentose and pentitol degradation: 1, 2
- enterobacterial common antigen biosynthesis: 1, 0
- L-isoleucine degradation I: 1, 0
- Valine, leucine and isoleucine biosynthesis: 1, 0
- L-leucine degradation I: 1, 0

Biomass reaction GramPositiveBiomass auto biomass: 41.2914 ATP + 0.00793966 NAD + 0.00793966 NADP + 0.00793966 CoA + 0.00793966 FAD + 0.00793966 Pyridoxal phosphate + 0.00793966 S-Adenosyl-L-methionine + 0.261005 L-Glutamate + 0.00793966 Heme + 0.00793966 Mn2+ + 0.409331 Glycine + 0.00793966 Zn2+ + 0.267561 L-Alanine + 0.0424026 GTP + 0.323695 L-Lysine + 0.148326 L-Aspartate + 0.00793966 GSH + 0.00793966 Sulfate + 0.193398 L-Arginine + 0.0261242 CTP + 0.261005 L-Glutamine + 0.216753 L-Serine + 0.00793966 TPP + 0.00793966 Cu2+ + 0.113498 L-Methionine + 0.0282247 UTP + 0.00793966 Ca2+ + 0.0544956 L-Tryptophan + 0.176189 L-Phenylalanine + 41.257 H+ + 0.11104 L-Tyrosine + 0.056954 L-Cysteine + 0.00793966 Tetrahydrofolate + 0.00793966 Cl- + 0.34746 L-Leucine + 0.0174946 dATP + 0.00793966 Putrescine + 0.0819482 L-Histidine + 0.161028 L-Proline + 0.148326 L-Asparagine + 0.00793966 Co2+ + 0.307716 L-Valine + 0.186842 L-Threonine + 0.00793966 Calomide + 0.00793966 10-Formyltetrahydrofolate + 0.00793966 K+ + 0.00793966 Riboflavin + 0.00938296 dGTP + 0.00793966 Mg + 0.00793966 Spermidine + 0.270429 L-Isoleucine + 0.00793966 5-Methyltetrahydrofolate + 0.00938296 dCTP + 0.0174946 TTP + 0.00793966 Siroheme + 0.00180606 Bactoprenyl diphosphate + 0.00793966 Fe2+ + 0.00793966 fe3 + 0.00180606 tcam + 0.00793966 ACP + 0.00793966 2-Demethylmenaquinone 8 + 0.00793966 Menaquinone 8 + 0.00858713 phosphatidylethanolamine dioctadecanoyl + 0.00858713 Phosphatidylglycerol dioctadecanoyl + 0.00793966 Ubiquinone-8 + 0.00180606 Peptidoglycan polymer (n subunits) + 0.00180606 glycerol teichoic acid (n=45), linked, unsubstituted + 0.00180606 glycerol teichoic acid (n=45), linked, D-ala substituted + 0.00180606 glycerol teichoic acid (n=45), linked, glucose substituted + 0.00858713 Diisoheptadecanoylphosphatidylethanolamine + 0.00858713 Dianteisoheptadecanoylphosphatidylethanolamine + 0.00858713 Diisoheptadecanoylphosphatidylglycerol + 0.00858713 Dianteisoheptadecanoylphosphatidylglycerol + 0.00180606 Stearoyllipoteichoic acid (n=24), linked, unsubstituted + 0.00180606 Isoheptadecanoyllipoteichoic acid (n=24), linked, unsubstituted + 0.00180606 Anteisoheptadecanoyllipoteichoic acid (n=24), linked, unsubstituted + 0.00180606 Stearoyllipoteichoic acid (n=24), linked, glucose substituted + 0.00180606 Isoheptadecanoyllipoteichoic acid (n=24), linked, glucose substituted + 0.00180606 Anteisoheptadecanoyllipoteichoic acid (n=24), linked, glucose substituted + 0.00180606 Stearoyllipoteichoic acid (n=24), linked, N-acetyl-D-glucosamine + 0.00180606 Isoheptadecanoyllipoteichoic acid (n=24), linked, N-acetyl-D-glucosamine + 0.00180606 Anteisoheptadecanoyllipoteichoic acid (n=24), linked, N-acetyl-D-glucosamine + 0.00180606 Stearoyllipoteichoic acid (n=24), linked, D-alanine substituted + 0.00180606 Isoheptadecanoyllipoteichoic acid (n=24), linked, D-alanine substituted + 0.00180606 Anteisoheptadecanoyllipoteichoic acid (n=24), linked, D-alanine substituted + 0.00858713 Stearoylcardiolipin (B. subtilis) + 0.00858713 Isoheptadecanoylcardiolipin (B. subtilis) + 0.00858713 Anteisoheptadecanoylcardiolipin (B. subtilis) + Protein biosynthesis + DNA replication + RNA transcription => 45.354 H2O + 41.257 ADP + 41.2491 Phosphate + 0.184901 PPi + 0.00793966 Dimethylbenzimidazole + 0.00793966 Cobinamide + Biomass + 0.00793966 apo-ACP + 0.00722423 Peptidoglycan polymer (n-1 subunits)